Base excision repair - Wolbachia endosymbiont of Culex quinquefasciatus Pel
KEGG pathway wpi03410
Organism: Wolbachia endosymbiont of Culex quinquefasciatus Pel (Prokaryotes > Bacteria > Alphaproteobacteria > Wolbachia)
Genes are placed on KEGG's reference pathway by orthology. The organism may not use every step.
Class: Genetic Information Processing > Replication and repair

Genes
* nth (WP0545): endonuclease III [K10773; EC 3.2.2.-, 4.2.99.18]
* mpg (WP0867): DNA-3-methyladenine glycosylase [K03652; EC 3.2.2.21]
* mutM (WP0882): formamidopyrimidine-DNA glycosylase [K10563; EC 3.2.2.23, 4.2.99.18]
* WP0922: putative DNA glycosylase [K21929; EC 3.2.2.27]
* xth (WP1127): exodeoxyribonuclease III [K01142; EC 3.1.11.2]
* recJ (WP0630): single-stranded-DNA-specific exonuclease RecJ [K07462; EC 3.1.-.-]
* ligA (WP0466): DNA ligase, NAD-dependent [K01972; EC 6.5.1.2]
